Pathway: Metabolic pathways - Shewanella baltica OS678 (part 4 of 8)
KEGG pathway sbt01100
Organism: Shewanella baltica OS678 (Prokaryotes > Bacteria > other Gammaproteobacteria > Shewanella)
Derived from the reference map by orthology, which does not show that the pathway is active here.

Assimilatory sulfate reduction, sulfate => H2S (module M00176, complete in this genome)
Step 3: 3'-Phosphoadenylyl sulfate <=> Sulfite. Thioredoxin + 3'-Phosphoadenylyl sulfate <=> Thioredoxin disulfide + Sulfite + Adenosine 3',5'-bisphosphate (R02021, EC 1.8.4.8). Catalysed by phosphoadenosine phosphosulfate reductase: Sbal678_0981.
Step 4: Sulfite <=> Hydrogen sulfide. Hydrogen sulfide + 3 NADP+ + 3 H2O <=> Sulfite + 3 NADPH + 3 H+ (R00858, EC 1.8.1.2). Catalysed by sulfite reductase (NADPH) flavoprotein alpha-component: Sbal678_0979; sulfite reductase (NADPH) hemoprotein beta-component: Sbal678_0980.

Glycine cleavage system (module M00621, complete in this genome)
Step 1: Glycine + Lipoylprotein <=> [Protein]-S8-aminomethyldihydrolipoyllysine + CO2 (R03425, EC 1.4.4.2). Catalysed by glycine cleavage system P protein (glycine dehydrogenase): Sbal678_3829.
Step 2: [Protein]-S8-aminomethyldihydrolipoyllysine + Tetrahydrofolate <=> Dihydrolipoylprotein + 5,10-Methylenetetrahydrofolate + Ammonia (R04125, EC 2.1.2.10). Catalysed by glycine cleavage system T protein (aminomethyltransferase): Sbal678_3831.
Step 3: Dihydrolipoylprotein <=> Lipoylprotein. Dihydrolipoylprotein + NAD+ <=> Lipoylprotein + NADH + H+ (R03815, EC 1.8.1.4). Catalysed by dihydrolipoyl dehydrogenase: Sbal678_4085.
Step 4: From the substrate of step 2: Glycine + Tetrahydrofolate <=> Ammonia + 5,10-Methylenetetrahydrofolate. Glycine + Tetrahydrofolate + NAD+ <=> 5,10-Methylenetetrahydrofolate + Ammonia + CO2 + NADH + H+ (R01221, EC 1.4.1.27). Catalysed by glycine cleavage system P protein (glycine dehydrogenase): Sbal678_3829; dihydrolipoyl dehydrogenase: Sbal678_4085; glycine cleavage system T protein (aminomethyltransferase): Sbal678_3831; glycine cleavage system H protein: Sbal678_3830.

Leucine biosynthesis, 2-oxoisovalerate => 2-oxoisocaproate (module M00432, complete in this genome)
Step 1: 3-Methyl-2-oxobutanoic acid + Acetyl-CoA <=> alpha-Isopropylmalate. alpha-Isopropylmalate + CoA <=> Acetyl-CoA + 3-Methyl-2-oxobutanoic acid + H2O (R01213, EC 2.3.3.13). Catalysed by 2-isopropylmalate synthase: Sbal678_0406.
Step 2: alpha-Isopropylmalate => (2R,3S)-3-Isopropylmalate. alpha-Isopropylmalate <=> 2-Isopropylmaleate + H2O (R03968, EC 4.2.1.33). Catalysed by 3-isopropylmalate/(R)-2-methylmalate dehydratase large subunit: Sbal678_0408; 3-isopropylmalate/(R)-2-methylmalate dehydratase small subunit: Sbal678_0409. Then: (2R,3S)-3-Isopropylmalate <=> 2-Isopropylmaleate + H2O (R04001, EC 4.2.1.33). Catalysed by 3-isopropylmalate/(R)-2-methylmalate dehydratase large subunit: Sbal678_0408; 3-isopropylmalate/(R)-2-methylmalate dehydratase small subunit: Sbal678_0409.
Step 3: (2R,3S)-3-Isopropylmalate <=> 4-Methyl-2-oxopentanoate. (2R,3S)-3-Isopropylmalate + NAD+ <=> (2S)-2-Isopropyl-3-oxosuccinate + NADH + H+ (R04426, EC 1.1.1.85). Catalysed by 3-isopropylmalate dehydrogenase: Sbal678_0407. Then: 4-Methyl-2-oxopentanoate + CO2 <=> (2S)-2-Isopropyl-3-oxosuccinate (R01652). Non-enzymatic.

dTDP-L-Rha biosynthesis, Glc-1P => dTDP-L-Rha (module M00793, complete in this genome)
Step 1: D-Glucose 1-phosphate <=> dTDP-glucose. dTTP + D-Glucose 1-phosphate <=> Diphosphate + dTDP-glucose (R02328, EC 2.7.7.24). Catalysed by glucose-1-phosphate thymidylyltransferase: Sbal678_3023, Sbal678_3040.
Step 2: dTDP-glucose <=> dTDP-4-oxo-6-deoxy-D-glucose. dTDP-glucose <=> dTDP-4-oxo-6-deoxy-D-glucose + H2O (R06513, EC 4.2.1.46). Catalysed by dTDP-glucose 4,6-dehydratase: Sbal678_3028, Sbal678_3041.
Step 3: dTDP-4-oxo-6-deoxy-D-glucose <=> dTDP-4-dehydro-beta-L-rhamnose (R06514, EC 5.1.3.13). Catalysed by dTDP-4-dehydrorhamnose 3,5-epimerase: Sbal678_3022.
Step 4: dTDP-4-dehydro-beta-L-rhamnose <=> dTDP-L-rhamnose. dTDP-L-rhamnose + NADP+ <=> dTDP-4-dehydro-beta-L-rhamnose + NADPH + H+ (R02777, EC 1.1.1.133). Catalysed by dTDP-4-dehydrorhamnose reductase: Sbal678_1540.

Glycogen biosynthesis, glucose-1P => glycogen/starch (module M00854, complete in this genome)
Step 1: D-Glucose 1-phosphate <=> UDP-glucose. UTP + D-Glucose 1-phosphate <=> Diphosphate + UDP-glucose (R00289, EC 2.7.7.9). Catalysed by UTP--glucose-1-phosphate uridylyltransferase: Sbal678_1550.
Step 2: UDP-glucose <=> Amylose. Reaction R00292. No gene is listed for this step.
Step 3: From the substrate of step 1: D-Glucose 1-phosphate <=> ADP-glucose. ATP + D-Glucose 1-phosphate <=> Diphosphate + ADP-glucose (R00948, EC 2.7.7.27). Catalysed by glucose-1-phosphate adenylyltransferase: Sbal678_1392.
Step 4: ADP-glucose <=> Amylose. ADP-glucose + Amylose <=> ADP + Amylose (R02421, EC 2.4.1.21). Catalysed by starch synthase: Sbal678_1393.
Step 5: Amylose <=> Starch (R02110, EC 2.4.1.18). Catalysed by 1,4-alpha-glucan branching enzyme: Sbal678_1388.

Lipoic acid biosynthesis, plants and bacteria, octanoyl-ACP => dihydrolipoyl-E2/H (module M00881, complete in this genome)
Step 1: Octanoyl-[acp] <=> [Lipoyl-carrier protein E2]-N6-octanoyl-L-lysine. Octanoyl-[acp] + Lipoyl-carrier protein E2 <=> [Lipoyl-carrier protein E2]-N6-octanoyl-L-lysine + Acyl-carrier protein (R12427, EC 2.3.1.181). Catalysed by lipoyl(octanoyl) transferase: Sbal678_3474.
Step 2: [Lipoyl-carrier protein E2]-N6-octanoyl-L-lysine <=> Enzyme N6-(dihydrolipoyl)lysine. [Lipoyl-carrier protein E2]-N6-octanoyl-L-lysine + [Fe-S] cluster scaffold protein carrying a [4Fe-4S]2+ cluster + 2 S-Adenosyl-L-methionine + 2 Reduced [2Fe-2S] ferredoxin + 8 H+ <=> Enzyme N6-(dihydrolipoyl)lysine + [Fe-S] cluster scaffold protein + 2 Hydrogen sulfide + 4 Fe2+ + 2 L-Methionine + 2 5'-Deoxyadenosine + 2 Oxidized [2Fe-2S] ferredoxin (R12423, EC 2.8.1.8). Catalysed by lipoyl synthase: Sbal678_3475.
Step 3: From the substrate of step 1: Octanoyl-[acp] <=> [Glycine cleavage system H]-N6-octanoyl-L-lysine. Octanoyl-[acp] + Glycine cleavage system H <=> [Glycine cleavage system H]-N6-octanoyl-L-lysine + Acyl-carrier protein (R12428, EC 2.3.1.181). Catalysed by lipoyl(octanoyl) transferase: Sbal678_3474.
Step 4: [Glycine cleavage system H]-N6-octanoyl-L-lysine <=> Dihydrolipoylprotein. [Glycine cleavage system H]-N6-octanoyl-L-lysine + [Fe-S] cluster scaffold protein carrying a [4Fe-4S]2+ cluster + 2 S-Adenosyl-L-methionine + 2 Reduced [2Fe-2S] ferredoxin + 8 H+ <=> Dihydrolipoylprotein + [Fe-S] cluster scaffold protein + 2 Hydrogen sulfide + 4 Fe2+ + 2 L-Methionine + 2 5'-Deoxyadenosine + 2 Oxidized [2Fe-2S] ferredoxin (R12424, EC 2.8.1.8). Catalysed by lipoyl synthase: Sbal678_3475.

UDP-MurNAc biosynthesis, anhMurNAc => UDP-MurNAc (module M00996, complete in this genome)
Step 1: 1,6-Anhydro-N-acetyl-beta-muramate <=> N-Acetylmuramic acid 6-phosphate. ATP + 1,6-Anhydro-N-acetyl-beta-muramate + H2O <=> ADP + N-Acetylmuramic acid 6-phosphate (R12755, EC 2.7.1.170). Catalysed by anhydro-N-acetylmuramic acid kinase: Sbal678_1275.
Step 2: N-Acetylmuramic acid 6-phosphate <=> N-Acetylmuramate. N-Acetylmuramic acid 6-phosphate + H2O <=> N-Acetylmuramate + Orthophosphate (R11785, EC 3.1.3.105). Catalysed by N-acetyl-D-muramate 6-phosphate phosphatase: Sbal678_2406.
Step 3: N-Acetylmuramate <=> N-Acetylmuramic acid alpha-1-phosphate. N-Acetylmuramate + ATP <=> N-Acetylmuramic acid alpha-1-phosphate + ADP (R11024, EC 2.7.1.221). Catalysed by N-acetylmuramate 1-kinase: Sbal678_1111.
Step 4: N-Acetylmuramic acid alpha-1-phosphate <=> UDP-N-acetylmuramate. N-Acetylmuramic acid alpha-1-phosphate + UTP <=> UDP-N-acetylmuramate + Diphosphate (R11025, EC 2.7.7.99). Catalysed by N-acetyl-alpha-D-muramate 1-phosphate uridylyltransferase: Sbal678_1112.

Serine biosynthesis, glycerate-3P => serine (module M00020, complete in this genome)
Step 1: 3-Phospho-D-glycerate <=> 3-Phosphonooxypyruvate. 3-Phospho-D-glycerate + NAD+ <=> 3-Phosphonooxypyruvate + NADH + H+ (R01513, EC 1.1.1.95). Catalysed by D-3-phosphoglycerate dehydrogenase / 2-oxoglutarate reductase: Sbal678_0895.
Step 2: 3-Phosphonooxypyruvate <=> O-Phospho-L-serine. O-Phospho-L-serine + 2-Oxoglutarate <=> 3-Phosphonooxypyruvate + L-Glutamate (R04173, EC 2.6.1.52). Catalysed by phosphoserine aminotransferase: Sbal678_2403.
Step 3: O-Phospho-L-serine <=> L-Serine. O-Phospho-L-serine + H2O <=> L-Serine + Orthophosphate (R00582, EC 3.1.3.3). Catalysed by phosphoserine phosphatase: Sbal678_3368.

Phenylalanine biosynthesis, chorismate => phenylpyruvate => phenylalanine (module M00024, complete in this genome)
Step 1: Chorismate <=> Prephenate (R01715, EC 5.4.99.5). Catalysed by chorismate mutase / prephenate dehydratase: Sbal678_1327; chorismate mutase / prephenate dehydrogenase: Sbal678_1322.
Step 2: Prephenate <=> Phenylpyruvate. Prephenate <=> Phenylpyruvate + H2O + CO2 (R01373, EC 4.2.1.51). Catalysed by chorismate mutase / prephenate dehydratase: Sbal678_1327.
Step 3: Phenylpyruvate <=> L-Phenylalanine. L-Phenylalanine + 2-Oxoglutarate <=> Phenylpyruvate + L-Glutamate (R00694, EC 2.6.1.1, 2.6.1.57, 2.6.1.9). Catalysed by aspartate aminotransferase: Sbal678_2399; histidinol-phosphate aminotransferase: Sbal678_2541; aromatic-amino-acid transaminase: Sbal678_2210.

Proline biosynthesis, glutamate => proline (module M00015, complete in this genome)
Step 1: L-Glutamate <=> L-Glutamyl 5-phosphate. ATP + L-Glutamate <=> ADP + L-Glutamyl 5-phosphate (R00239, EC 2.7.2.11). Catalysed by glutamate 5-kinase: Sbal678_3563, Sbal678_4453.
Step 2: L-Glutamyl 5-phosphate <=> L-Glutamate 5-semialdehyde. L-Glutamate 5-semialdehyde + Orthophosphate + NADP+ <=> L-Glutamyl 5-phosphate + NADPH + H+ (R03313, EC 1.2.1.41). Catalysed by glutamate-5-semialdehyde dehydrogenase: Sbal678_3562, Sbal678_4454.
Step 3: L-Glutamate 5-semialdehyde <=> (S)-1-Pyrroline-5-carboxylate. L-Glutamate 5-semialdehyde <=> (S)-1-Pyrroline-5-carboxylate + H2O (R03314). Non-enzymatic.
Step 4: (S)-1-Pyrroline-5-carboxylate <=> L-Proline. L-Proline + NADP+ <=> (S)-1-Pyrroline-5-carboxylate + NADPH + H+ (R01251, EC 1.5.1.2). Catalysed by pyrroline-5-carboxylate reductase: Sbal678_3190.

UDP-Glc biosynthesis, Glc => UDP-Glc (module M00549, complete in this genome)
Step 1: alpha-D-Glucose <=> alpha-D-Glucose 6-phosphate. ATP + alpha-D-Glucose <=> ADP + alpha-D-Glucose 6-phosphate (R01786, EC 2.7.1.2). Catalysed by glucokinase: Sbal678_1468.
Step 2: alpha-D-Glucose 6-phosphate <=> D-Glucose 1-phosphate. D-Glucose 1-phosphate <=> alpha-D-Glucose 6-phosphate (R00959, EC 5.4.2.2). Catalysed by phosphoglucomutase: Sbal678_2199.
Step 3: D-Glucose 1-phosphate <=> UDP-glucose. Reaction R00289 (Sbal678_1550), as in step 1 of module M00854.

Betaine biosynthesis, choline => betaine (module M00555, complete in this genome)
Step 1: Choline <=> Betaine aldehyde. Choline + Acceptor <=> Betaine aldehyde + Reduced acceptor (R01025, EC 1.1.99.1). Catalysed by choline dehydrogenase: Sbal678_1382.
Step 2: Betaine aldehyde <=> Betaine. Betaine aldehyde + NAD+ + H2O <=> Betaine + NADH + 2 H+ (R02565, EC 1.2.1.8). Catalysed by betaine-aldehyde dehydrogenase: Sbal678_1381. Alternatively: Betaine aldehyde + NADP+ + H2O <=> Betaine + NADPH + 2 H+ (R02566, EC 1.2.1.8). Catalysed by betaine-aldehyde dehydrogenase: Sbal678_1381.

Phosphatidylethanolamine (PE) biosynthesis, PA => PS => PE (module M00093, complete in this genome)
Step 1: Phosphatidate <=> CDP-diacylglycerol. CTP + Phosphatidate <=> Diphosphate + CDP-diacylglycerol (R01799, EC 2.7.7.41). Catalysed by phosphatidate cytidylyltransferase: Sbal678_1522.
Step 2: CDP-diacylglycerol <=> Phosphatidylserine. CDP-diacylglycerol + L-Serine <=> CMP + Phosphatidylserine (R01800, EC 2.7.8.8). Catalysed by CDP-diacylglycerol---serine O-phosphatidyltransferase: Sbal678_2385; CDP-diacylglycerol---serine O-phosphatidyltransferase: Sbal678_1152.
Step 3: Phosphatidylserine <=> Phosphatidylethanolamine. Phosphatidylserine <=> Phosphatidylethanolamine + CO2 (R02055, EC 4.1.1.65). Catalysed by phosphatidylserine decarboxylase: Sbal678_3932.

Arginine biosynthesis, ornithine => arginine (module M00844, complete in this genome)
Step 1: Carbamoyl phosphate + L-Ornithine <=> L-Citrulline. Carbamoyl phosphate + L-Ornithine <=> Orthophosphate + L-Citrulline (R01398, EC 2.1.3.3). Catalysed by ornithine carbamoyltransferase: Sbal678_4244.
Step 2: L-Citrulline + L-Aspartate <=> N-(L-Arginino)succinate. ATP + L-Citrulline + L-Aspartate <=> AMP + Diphosphate + N-(L-Arginino)succinate (R01954, EC 6.3.4.5). Catalysed by argininosuccinate synthase: Sbal678_4243.
Step 3: N-(L-Arginino)succinate <=> L-Arginine + Fumarate. N-(L-Arginino)succinate <=> Fumarate + L-Arginine (R01086, EC 4.3.2.1). Catalysed by argininosuccinate lyase: Sbal678_4242.

Cysteine biosynthesis, serine => cysteine (module M00021, complete in this genome)
Step 1: L-Serine <=> O-Acetyl-L-serine. L-Serine + Acetyl-CoA <=> O-Acetyl-L-serine + CoA (R00586, EC 2.3.1.30). Catalysed by serine O-acetyltransferase: Sbal678_2505.
Step 2: O-Acetyl-L-serine + Hydrogen sulfide <=> L-Cysteine. O-Acetyl-L-serine + Hydrogen sulfide <=> L-Cysteine + Acetate (R00897, EC 2.5.1.47). Catalysed by cysteine synthase: Sbal678_2166, Sbal678_2769.

Glutathione biosynthesis, glutamate => glutathione (module M00118, complete in this genome)
Step 1: L-Glutamate <=> gamma-L-Glutamyl-L-cysteine. ATP + L-Glutamate + L-Cysteine <=> ADP + Orthophosphate + gamma-L-Glutamyl-L-cysteine (R00894, EC 6.3.2.2). Catalysed by glutamate---cysteine ligase: Sbal678_1161.
Step 2: gamma-L-Glutamyl-L-cysteine <=> Glutathione. ATP + gamma-L-Glutamyl-L-cysteine + Glycine <=> ADP + Orthophosphate + Glutathione (R00497, EC 6.3.2.3). Catalysed by glutathione synthase: Sbal678_0865.

Phosphate acetyltransferase-acetate kinase pathway, acetyl-CoA => acetate (module M00579, complete in this genome)
Step 1: Acetyl-CoA <=> Acetyl phosphate. Acetyl-CoA + Orthophosphate <=> CoA + Acetyl phosphate (R00230, EC 2.3.1.8). Catalysed by phosphate acetyltransferase: Sbal678_2778.
Step 2: Acetyl phosphate <=> Acetate. ATP + Acetate <=> ADP + Acetyl phosphate (R00315, EC 2.7.2.1). Catalysed by acetate kinase: Sbal678_2777.

Glycogen degradation, glycogen => glucose-6P (module M00855, complete in this genome)
Step 1: Starch <=> D-Glucose 1-phosphate. Starch + Orthophosphate <=> Amylose + D-Glucose 1-phosphate (R02111, EC 2.4.1.1). Catalysed by glycogen phosphorylase: Sbal678_1390; 4-alpha-glucanotransferase: Sbal678_1387; pullulanase: Sbal678_1347.
Step 2: D-Glucose 1-phosphate <=> D-Glucose 6-phosphate (R08639, EC 5.4.2.2). Catalysed by phosphoglucomutase: Sbal678_2199.

Proline degradation, proline => glutamate (module M00970, complete in this genome)
Step 1: L-Proline <=> (S)-1-Pyrroline-5-carboxylate. L-Proline + Quinone <=> (S)-1-Pyrroline-5-carboxylate + Hydroquinone (R01253, EC 1.5.5.2). Catalysed by RHH-type transcriptional regulator, proline utilization regulon repressor / proline dehydrogenase / delta 1-pyrroline-5-carboxylate dehydrogenase: Sbal678_0938.
Step 2: (S)-1-Pyrroline-5-carboxylate <=> L-Glutamate 5-semialdehyde. L-Glutamate 5-semialdehyde <=> (S)-1-Pyrroline-5-carboxylate + H2O (R03314). Non-enzymatic.
Step 3: L-Glutamate 5-semialdehyde <=> L-Glutamate. L-Glutamate 5-semialdehyde + NADP+ + H2O <=> L-Glutamate + NADPH + H+ (R13148, EC 1.2.1.88). Catalysed by RHH-type transcriptional regulator, proline utilization regulon repressor / proline dehydrogenase / delta 1-pyrroline-5-carboxylate dehydrogenase: Sbal678_0938.

UDP-GlcA/GalA biosynthesis, UDP-Glc => UDP-GlcA => UDP-GalA (module M00999, complete in this genome)
Step 1: UDP-glucose <=> UDP-glucuronate. UDP-glucose + H2O + 2 NAD+ <=> UDP-glucuronate + 2 NADH + 2 H+ (R00286, EC 1.1.1.22). Catalysed by UDPglucose 6-dehydrogenase: Sbal678_0604, Sbal678_3030, Sbal678_4497.
Step 2: UDP-glucuronate <=> UDP-D-galacturonate (R01385, EC 5.1.3.6). Catalysed by UDP-glucuronate 4-epimerase: Sbal678_4498.

Reductive citrate cycle (Arnon-Buchanan cycle) (module M00173, partly present)
Step 1: Acetyl-CoA <=> Pyruvate. Reaction R01196 or R10866. No gene is listed for this step.
Step 2: Pyruvate <=> Phosphoenolpyruvate. ATP + Pyruvate + H2O <=> AMP + Phosphoenolpyruvate + Orthophosphate (R00199, EC 2.7.9.2). Catalysed by pyruvate, water dikinase: Sbal678_2604.
Step 3: Phosphoenolpyruvate <=> Oxaloacetate. Orthophosphate + Oxaloacetate <=> H2O + Phosphoenolpyruvate + CO2 (R00345, EC 4.1.1.31). Catalysed by phosphoenolpyruvate carboxylase: Sbal678_4247.
Step 4: Oxaloacetate <=> (S)-Malate. Reaction R00342 (Sbal678_3839), as in step 10 of module M00009.
Step 5: (S)-Malate <=> Fumarate. Reaction R01082 (Sbal678_1990, Sbal678_0545), as in step 9 of module M00009.
Step 6: Fumarate <=> Succinate. Reaction R02164 (Sbal678_0658, Sbal678_4109, Sbal678_2633, Sbal678_2632, Sbal678_2635, Sbal678_2634, Sbal678_0657, Sbal678_4108, Sbal678_0659, Sbal678_4110, Sbal678_4111), as in step 8 of module M00009.
Step 7: Succinate <=> Succinyl-CoA. Reaction R00405 (Sbal678_2628, Sbal678_2629), as in step 7 of module M00009.
Step 8: Succinyl-CoA <=> 2-Oxoglutarate. Reaction R01197. No gene is listed for this step.
Step 9: 2-Oxoglutarate <=> Isocitrate. Reaction R00267 (Sbal678_2591), as in step 3 of module M00009.
Step 10: Isocitrate <=> cis-Aconitate. Reaction R01900 (Sbal678_4079), as in step 2 of module M00009.
Step 11: cis-Aconitate <=> Citrate. Reaction R01325 (Sbal678_4079), as in step 2 of module M00009.
Step 12: Citrate <=> (3S)-Citryl-CoA. Reaction R01322. No gene is listed for this step.
Step 13: (3S)-Citryl-CoA <=> Oxaloacetate + Acetyl-CoA. Reaction R00354. No gene is listed for this step.

C5 isoprenoid biosynthesis, non-mevalonate pathway (module M00096, partly present)
Step 1: D-Glyceraldehyde 3-phosphate + Pyruvate <=> 1-Deoxy-D-xylulose 5-phosphate. Pyruvate + D-Glyceraldehyde 3-phosphate <=> 1-Deoxy-D-xylulose 5-phosphate + CO2 (R05636, EC 2.2.1.7). Catalysed by 1-deoxy-D-xylulose-5-phosphate synthase: Sbal678_1416.
Step 2: 1-Deoxy-D-xylulose 5-phosphate <=> 2-C-Methyl-D-erythritol 4-phosphate. 2-C-Methyl-D-erythritol 4-phosphate + NADP+ <=> 1-Deoxy-D-xylulose 5-phosphate + NADPH + H+ (R05688, EC 1.1.1.267). Catalysed by 1-deoxy-D-xylulose-5-phosphate reductoisomerase: Sbal678_1523.
Step 3: 2-C-Methyl-D-erythritol 4-phosphate <=> 4-(Cytidine 5'-diphospho)-2-C-methyl-D-erythritol. 2-C-Methyl-D-erythritol 4-phosphate + CTP <=> 4-(Cytidine 5'-diphospho)-2-C-methyl-D-erythritol + Diphosphate (R05633, EC 2.7.7.60). Catalysed by 2-C-methyl-D-erythritol 4-phosphate cytidylyltransferase: Sbal678_3284.
Step 4: 4-(Cytidine 5'-diphospho)-2-C-methyl-D-erythritol <=> 2-Phospho-4-(cytidine 5'-diphospho)-2-C-methyl-D-erythritol. 4-(Cytidine 5'-diphospho)-2-C-methyl-D-erythritol + ATP <=> 2-Phospho-4-(cytidine 5'-diphospho)-2-C-methyl-D-erythritol + ADP (R05634, EC 2.7.1.148). Catalysed by 4-diphosphocytidyl-2-C-methyl-D-erythritol kinase: Sbal678_3768.
Step 5: 2-Phospho-4-(cytidine 5'-diphospho)-2-C-methyl-D-erythritol <=> 2-C-Methyl-D-erythritol 2,4-cyclodiphosphate. 2-Phospho-4-(cytidine 5'-diphospho)-2-C-methyl-D-erythritol <=> 2-C-Methyl-D-erythritol 2,4-cyclodiphosphate + CMP (R05637, EC 4.6.1.12). Catalysed by 2-C-methyl-D-erythritol 2,4-cyclodiphosphate synthase: Sbal678_3283.
Step 6: 2-C-Methyl-D-erythritol 2,4-cyclodiphosphate <=> 1-Hydroxy-2-methyl-2-butenyl 4-diphosphate. 2-C-Methyl-D-erythritol 2,4-cyclodiphosphate + 2 Reduced ferredoxin <=> 1-Hydroxy-2-methyl-2-butenyl 4-diphosphate + H2O + 2 Oxidized ferredoxin (R08689, EC 1.17.7.1). Catalysed by (E)-4-hydroxy-3-methylbut-2-enyl-diphosphate synthase: Sbal678_3154. Alternatively: 1-Hydroxy-2-methyl-2-butenyl 4-diphosphate + H2O + Oxidized flavodoxin <=> 2-C-Methyl-D-erythritol 2,4-cyclodiphosphate + Reduced flavodoxin (R10859, EC 1.17.7.3). Catalysed by (E)-4-hydroxy-3-methylbut-2-enyl-diphosphate synthase: Sbal678_3154.
Step 7: 1-Hydroxy-2-methyl-2-butenyl 4-diphosphate <=> Isopentenyl diphosphate. 1-Hydroxy-2-methyl-2-butenyl 4-diphosphate + 2 Reduced ferredoxin + 2 H+ <=> Isopentenyl diphosphate + 2 Oxidized ferredoxin + H2O (R05884, EC 1.17.7.4). Catalysed by 4-hydroxy-3-methylbut-2-en-1-yl diphosphate reductase: Sbal678_1187.
Step 8: Isopentenyl diphosphate <=> Dimethylallyl diphosphate. Reaction R01123. No gene is listed for this step.

Pimeloyl-ACP biosynthesis, BioC-BioH pathway, malonyl-ACP => pimeloyl-ACP (module M00572, partly present)
Step 1: Malonyl-[acyl-carrier protein] <=> Malonyl-[acp] methyl ester. S-Adenosyl-L-methionine + Malonyl-[acyl-carrier protein] <=> S-Adenosyl-L-homocysteine + Malonyl-[acp] methyl ester (R09543, EC 2.1.1.197). Catalysed by malonyl-CoA O-methyltransferase: Sbal678_1838.
Step 2: Malonyl-[acp] methyl ester <=> 3-Ketoglutaryl-[acp] methyl ester. Malonyl-[acp] methyl ester + Malonyl-[acyl-carrier protein] <=> 3-Ketoglutaryl-[acp] methyl ester + CO2 + Acyl-carrier protein (R10115, EC 2.3.1.179, 2.3.1.41). Catalysed by 3-oxoacyl-[acyl-carrier-protein] synthase I: Sbal678_0342, Sbal678_2849; 3-oxoacyl-[acyl-carrier-protein] synthase II: Sbal678_0339, Sbal678_1800.
Step 3: 3-Ketoglutaryl-[acp] methyl ester <=> 3-Hydroxyglutaryl-[acp] methyl ester. 3-Ketoglutaryl-[acp] methyl ester + NADPH + H+ <=> 3-Hydroxyglutaryl-[acp] methyl ester + NADP+ (R10116, EC 1.1.1.100). Catalysed by 3-oxoacyl-[acyl-carrier protein] reductase: Sbal678_0340, Sbal678_1568, Sbal678_1798, Sbal678_4391.
Step 4: 3-Hydroxyglutaryl-[acp] methyl ester <=> Enoylglutaryl-[acp] methyl ester. 3-Hydroxyglutaryl-[acp] methyl ester <=> Enoylglutaryl-[acp] methyl ester + H2O (R10117, EC 4.2.1.59). Catalysed by 3-hydroxyacyl-[acyl-carrier-protein] dehydratase: Sbal678_1528.
Step 5: Enoylglutaryl-[acp] methyl ester <=> Glutaryl-[acp] methyl ester. Reaction R10118. No gene is listed for this step.
Step 6: Glutaryl-[acp] methyl ester <=> 3-Ketopimeloyl-[acp] methyl ester. Glutaryl-[acp] methyl ester + Malonyl-[acyl-carrier protein] <=> 3-Ketopimeloyl-[acp] methyl ester + CO2 + Acyl-carrier protein (R10119, EC 2.3.1.179, 2.3.1.41). Catalysed by 3-oxoacyl-[acyl-carrier-protein] synthase I: Sbal678_0342, Sbal678_2849; 3-oxoacyl-[acyl-carrier-protein] synthase II: Sbal678_0339, Sbal678_1800.
Step 7: 3-Ketopimeloyl-[acp] methyl ester <=> 3-Hydroxypimeloyl-[acp] methyl ester. 3-Ketopimeloyl-[acp] methyl ester + NADPH + H+ <=> 3-Hydroxypimeloyl-[acp] methyl ester + NADP+ (R10120, EC 1.1.1.100). Catalysed by 3-oxoacyl-[acyl-carrier protein] reductase: Sbal678_0340, Sbal678_1568, Sbal678_1798, Sbal678_4391.
Step 8: 3-Hydroxypimeloyl-[acp] methyl ester <=> Enoylpimeloyl-[acp] methyl ester. 3-Hydroxypimeloyl-[acp] methyl ester <=> Enoylpimeloyl-[acp] methyl ester + H2O (R10121, EC 4.2.1.59). Catalysed by 3-hydroxyacyl-[acyl-carrier-protein] dehydratase: Sbal678_1528.
Step 9: Enoylpimeloyl-[acp] methyl ester <=> Pimeloyl-[acyl-carrier protein] methyl ester. Reaction R10122. No gene is listed for this step.
Step 10: Pimeloyl-[acyl-carrier protein] methyl ester <=> Pimeloyl-[acyl-carrier protein]. Pimeloyl-[acyl-carrier protein] methyl ester + H2O <=> Pimeloyl-[acyl-carrier protein] + Methanol (R09725, EC 3.1.1.85). Catalysed by pimeloyl-[acyl-carrier protein] methyl ester esterase: Sbal678_4363.

Formaldehyde assimilation, serine pathway (module M00346, partly present)
Step 1: Glycine <=> L-Serine. Reaction R00945 (Sbal678_3312), as in step 1 of module M00140.
Step 2: L-Serine <=> Hydroxypyruvate. L-Serine + Glyoxylate <=> Hydroxypyruvate + Glycine (R00588, EC 2.6.1.45). Catalysed by alanine-glyoxylate transaminase / serine-glyoxylate transaminase / serine-pyruvate transaminase: Sbal678_4157.
Step 3: Hydroxypyruvate <=> D-Glycerate. D-Glycerate + NAD+ <=> Hydroxypyruvate + NADH + H+ (R01388, EC 1.1.1.29). Catalysed by glycerate dehydrogenase: Sbal678_1115.
Step 4: D-Glycerate <=> 2-Phospho-D-glycerate. D-Glycerate + ATP <=> 2-Phospho-D-glycerate + ADP (R08572, EC 2.7.1.165). Catalysed by glycerate 2-kinase: Sbal678_1642.
Step 5: 2-Phospho-D-glycerate <=> Phosphoenolpyruvate. Reaction R00658 (Sbal678_3286), as in step 2 of module M00003.
Step 6: Phosphoenolpyruvate <=> Oxaloacetate. Reaction R00345 (Sbal678_4247), as in step 3 of module M00173.
Step 7: Oxaloacetate <=> (S)-Malate. Reaction R00342 (Sbal678_3839), as in step 10 of module M00009.
Step 8: (S)-Malate <=> L-Malyl-CoA. Reaction R01256. No gene is listed for this step.
Step 9: L-Malyl-CoA <=> Glyoxylate. Reaction R00473. No gene is listed for this step.
Step 10: Glyoxylate <=> Glycine. Reaction R00588 (Sbal678_4157), as in step 2 of module M00346.

Methionine salvage pathway (module M00034, partly present)
Step 1: L-Methionine <=> S-Adenosyl-L-methionine. Orthophosphate + Diphosphate + S-Adenosyl-L-methionine <=> ATP + L-Methionine + H2O (R00177, EC 2.5.1.6). Catalysed by S-adenosylmethionine synthetase: Sbal678_0460, Sbal678_3683.
Step 2: S-Adenosyl-L-methionine <=> S-Adenosylmethioninamine. S-Adenosyl-L-methionine + H+ <=> S-Adenosylmethioninamine + CO2 (R00178, EC 4.1.1.50). Catalysed by S-adenosylmethionine decarboxylase: Sbal678_1846.
Step 3: S-Adenosylmethioninamine <=> 5'-Methylthioadenosine. S-Adenosylmethioninamine + Putrescine <=> 5'-Methylthioadenosine + Spermidine (R01920, EC 2.5.1.16). Catalysed by spermidine synthase: Sbal678_0949.
Step 4: 5'-Methylthioadenosine <=> 5-Methylthio-D-ribose. 5'-Methylthioadenosine + H2O <=> Adenine + 5-Methylthio-D-ribose (R01401, EC 3.2.2.9). Catalysed by adenosylhomocysteine nucleosidase: Sbal678_1283.
Step 5: 5-Methylthio-D-ribose <=> S-Methyl-5-thio-D-ribose 1-phosphate. Reaction R04143. No gene is listed for this step.
  Alternative to steps 4-5: 5'-Methylthioadenosine <=> S-Methyl-5-thio-D-ribose 1-phosphate. 5'-Methylthioadenosine + Orthophosphate <=> Adenine + S-Methyl-5-thio-D-ribose 1-phosphate (R01402, EC 2.4.2.28). Catalysed by purine-nucleoside/S-methyl-5'-thioadenosine phosphorylase / adenosine deaminase: Sbal678_1149.
Step 6: S-Methyl-5-thio-D-ribose 1-phosphate <=> S-Methyl-5-thio-D-ribulose 1-phosphate. Reaction R04420. No gene is listed for this step.
Step 7: S-Methyl-5-thio-D-ribulose 1-phosphate <=> 2,3-Diketo-5-methylthiopentyl-1-phosphate. Reaction R07392. No gene is listed for this step.
Step 8: 2,3-Diketo-5-methylthiopentyl-1-phosphate <=> 2-Hydroxy-3-keto-5-methylthiopentenyl-1-phosphate. Reaction R07393. No gene is listed for this step.
Step 9: 2-Hydroxy-3-keto-5-methylthiopentenyl-1-phosphate <=> 1,2-Dihydroxy-5-(methylthio)pent-1-en-3-one. Reaction R07394. No gene is listed for this step.
  Alternative to steps 8-9: 2,3-Diketo-5-methylthiopentyl-1-phosphate <=> 1,2-Dihydroxy-5-(methylthio)pent-1-en-3-one. 2,3-Diketo-5-methylthiopentyl-1-phosphate + H2O <=> 1,2-Dihydroxy-5-(methylthio)pent-1-en-3-one + Orthophosphate (R07395, EC 3.1.3.77). Catalysed by enolase-phosphatase E1: Sbal678_0095.
Step 10: 1,2-Dihydroxy-5-(methylthio)pent-1-en-3-one <=> 4-Methylthio-2-oxobutanoic acid. Reaction R07364. No gene is listed for this step.
Step 11: 4-Methylthio-2-oxobutanoic acid <=> L-Methionine. 4-Methylthio-2-oxobutanoic acid + L-Glutamate <=> L-Methionine + 2-Oxoglutarate (R07396, EC 2.6.1.57). Catalysed by aromatic-amino-acid transaminase: Sbal678_2210.

Photorespiration (module M00532, partly present)
Step 1: D-Ribulose 1,5-bisphosphate <=> 2-Phosphoglycolate + 3-Phospho-D-glycerate. Reaction R03140. No gene is listed for this step.
Step 2: 2-Phosphoglycolate <=> Glycolate. 2-Phosphoglycolate + H2O <=> Glycolate + Orthophosphate (R01334, EC 3.1.3.18). Catalysed by phosphoglycolate phosphatase: Sbal678_1791, Sbal678_4228.
Step 3: Glycolate + Oxygen <=> Glyoxylate + Hydrogen peroxide. Reaction R00475. No gene is listed for this step.
Step 4: Hydrogen peroxide => Oxygen. 2 Hydrogen peroxide <=> Oxygen + 2 H2O (R00009, EC 1.11.1.6). Catalysed by catalase: Sbal678_0259, Sbal678_1645, Sbal678_3614.
Step 5: From the product of step 3: Glyoxylate + L-Glutamate <=> 2-Oxoglutarate + Glycine. Glycine + 2-Oxoglutarate <=> Glyoxylate + L-Glutamate (R00372, EC 2.6.1.44). Catalysed by alanine-glyoxylate transaminase / serine-glyoxylate transaminase / serine-pyruvate transaminase: Sbal678_4157.
  Alternative to step 5: Glyoxylate <=> Glycine. L-Alanine + Glyoxylate <=> Pyruvate + Glycine (R00369, EC 2.6.1.44). Catalysed by alanine-glyoxylate transaminase / serine-glyoxylate transaminase / serine-pyruvate transaminase: Sbal678_4157.
Step 6: Glycine <=> L-Serine. Reaction R00945 (Sbal678_3312), as in step 1 of module M00140.
Step 7: L-Serine + Glyoxylate <=> Hydroxypyruvate + Glycine. Reaction R00588 (Sbal678_4157), as in step 2 of module M00346.
Step 8: Hydroxypyruvate <=> D-Glycerate. Reaction R01388 (Sbal678_1115), as in step 3 of module M00346.
Step 9: D-Glycerate <=> 3-Phospho-D-glycerate. Reaction R01514. No gene is listed for this step.
Step 10: From the product of step 7: Glycine <=> Ammonia. Reaction R01221 (Sbal678_3829, Sbal678_4085, Sbal678_3831, Sbal678_3830), as in step 4 of module M00621.

Siroheme biosynthesis, glutamyl-tRNA => siroheme (module M00846, partly present)
Step 1: L-Glutamyl-tRNA(Glu) <=> (S)-4-Amino-5-oxopentanoate. Reaction R04109 (Sbal678_3766), as in step 2 of module M00121.
Step 2: (S)-4-Amino-5-oxopentanoate <=> 5-Aminolevulinate. Reaction R02272 (Sbal678_1267), as in step 3 of module M00121.
Step 3: 5-Aminolevulinate <=> Porphobilinogen. Reaction R00036 (Sbal678_0431, Sbal678_1931), as in step 4 of module M00121.
Step 4: Porphobilinogen <=> Hydroxymethylbilane. Reaction R00084 (Sbal678_4127), as in step 5 of module M00121.
Step 5: Hydroxymethylbilane <=> Uroporphyrinogen III. Reaction R03165 (Sbal678_4128), as in step 6 of module M00121.
Step 6: Uroporphyrinogen III <=> Precorrin 2. 2 S-Adenosyl-L-methionine + Uroporphyrinogen III <=> 2 S-Adenosyl-L-homocysteine + Precorrin 2 (R03194, EC 2.1.1.107). Catalysed by uroporphyrin-III C-methyltransferase: Sbal678_0988; uroporphyrin-III C-methyltransferase: Sbal678_4129.
Step 7: Precorrin 2 <=> Sirohydrochlorin. Precorrin 2 + NAD+ <=> Sirohydrochlorin + NADH + H+ (R03947, EC 1.3.1.76). Catalysed by precorrin-2 dehydrogenase: Sbal678_2886.
Step 8: Sirohydrochlorin <=> Siroheme. Reaction R02864. No gene is listed for this step.

PreQ1 biosynthesis, GTP => 7-Aminomethyl-7-deazaguanine (module M00988, partly present)
Step 1: GTP <=> Formamidopyrimidine nucleoside triphosphate. Reaction R00428 (Sbal678_0391), as in step 1 of module M00126.
Step 2: Formamidopyrimidine nucleoside triphosphate <=> 2,5-Diaminopyrimidine nucleoside triphosphate. Reaction R05046 (Sbal678_0391), as in step 2 of module M00126.
Step 3: 2,5-Diaminopyrimidine nucleoside triphosphate <=> 2,5-Diamino-6-(5'-triphosphoryl-3',4'-trihydroxy-2'-oxopentyl)-amino-4-oxopyrimidine. Reaction R05048 (Sbal678_0391), as in step 3 of module M00126.
Step 4: 2,5-Diamino-6-(5'-triphosphoryl-3',4'-trihydroxy-2'-oxopentyl)-amino-4-oxopyrimidine <=> 7,8-Dihydroneopterin 3'-triphosphate. Reaction R04639 (Sbal678_0391), as in step 4 of module M00126.
Step 5: 7,8-Dihydroneopterin 3'-triphosphate <=> 6-Carboxy-5,6,7,8-tetrahydropterin. Reaction R09959. No gene is listed for this step.
Step 6: 6-Carboxy-5,6,7,8-tetrahydropterin <=> 7-Carboxy-7-carbaguanine. 6-Carboxy-5,6,7,8-tetrahydropterin <=> 7-Carboxy-7-carbaguanine + Ammonia (R10002, EC 4.3.99.3). Catalysed by 7-carboxy-7-deazaguanine synthase: Sbal678_2165.
Step 7: 7-Carboxy-7-carbaguanine <=> 7-Cyano-7-carbaguanine. 2 ATP + Ammonia + 7-Carboxy-7-carbaguanine <=> 2 AMP + 2 Diphosphate + 7-Cyano-7-carbaguanine (R09978, EC 6.3.4.20). Catalysed by 7-cyano-7-deazaguanine synthase: Sbal678_2164.
Step 8: 7-Cyano-7-carbaguanine <=> 7-Aminomethyl-7-carbaguanine. 7-Aminomethyl-7-carbaguanine + 2 NADP+ <=> 7-Cyano-7-carbaguanine + 2 NADPH + 2 H+ (R07605, EC 1.7.1.13). Catalysed by 7-cyano-7-deazaguanine reductase: Sbal678_1496.

De novo pyrimidine biosynthesis, glutamine (+ PRPP) => UMP (module M00051, partly present)
Step 1: L-Glutamine <=> Carbamoyl phosphate. 2 ATP + L-Glutamine + HCO3- + H2O <=> 2 ADP + Orthophosphate + L-Glutamate + Carbamoyl phosphate (R00575, EC 6.3.5.5). Catalysed by carbamoyl-phosphate synthase large subunit: Sbal678_3544; carbamoyl-phosphate synthase small subunit: Sbal678_3545.
Step 2: Carbamoyl phosphate <=> N-Carbamoyl-L-aspartate. Carbamoyl phosphate + L-Aspartate <=> Orthophosphate + N-Carbamoyl-L-aspartate (R01397, EC 2.1.3.2). Catalysed by aspartate carbamoyltransferase catalytic subunit: Sbal678_1268.
